A KEGG organism pathway
Organism: Hymenobacter sp. BT18 (Prokaryotes > Bacteria > Bacteroidota > Hymenobacter)
The steps and any description are KEGG's general ones. This genome's genes are matched to them by orthology.

[Reactions]
* Malonyl-CoA + Acyl-carrier protein => Malonyl-[acyl-carrier protein]. Malonyl-CoA + Acyl-carrier protein <=> CoA + Malonyl-[acyl-carrier protein] (R01626, EC 2.3.1.39). Catalysed by [acyl-carrier-protein] S-malonyltransferase: HER32_14995, fabD (HER32_17115).

[Other genes on the map]
* HER32_12635: acyl carrier protein [K02078]
* HER32_15105: acyl carrier protein [K02078]
* HER32_19175: acyl-ACP desaturase [K03921; EC 1.14.19.2, 1.14.19.11, 1.14.19.26]

The pathway described above: Mycolic acid biosynthesis - Hymenobacter sp. BT18
KEGG pathway hrs00074
Class: Metabolism > Lipid metabolism
